Cardiolipin Biosynthesis CL(a-13:0/18:2(9Z,11Z)/i-18:0/i-17:0) (SMP0043548, PW044452)

Organism: Homo sapiens
Category: Disease

Summary
Cardiolipin (CL) is an important component of the inner mitochondrial membrane where it constitutes about 20% of the total lipid composition. It is essential for the optimal function of numerous enzymes that are involved in mitochondrial energy metabolism. (Wikipedia) Cardiolipin biosynthesis occurs mainly in the mitochondria, but there also exists an alternative synthesis route for CDP-diacylglycerol that takes place in the endoplasmic reticulum. This second route may supplement this pathway. All membrane-localized enzymes are coloured dark green in the image. First, dihydroxyacetone phosphate (or glycerone phosphate) from glycolysis is used by the cytosolic enzyme glycerol-3-phosphate dehydrogenase [NAD(+)] to synthesize sn-glycerol 3-phosphate. Second, the mitochondrial outer membrane enzyme glycerol-3-phosphate acyltransferase esterifies an acyl-group to the sn-1 position of sn-glycerol 3-phosphate to form 1-acyl-sn-glycerol 3-phosphate (lysophosphatidic acid or LPA). Third, the enzyme 1-acyl-sn-glycerol-3-phosphate acyltransferase converts LPA into phosphatidic acid (PA or 1,2-diacyl-sn-glycerol 3-phosphate) by esterifying an acyl-group to the sn-2 position of the glycerol backbone. PA is then transferred to the inner mitochondrial membrane to continue cardiolipin synthesis. Fourth, magnesium-dependent phosphatidate cytidylyltransferase catalyzes the conversion of PA into CDP-diacylglycerol. Fifth, CDP-diacylglycerol--glycerol-3-phosphate 3-phosphatidyltransferase synthesizes phosphatidylglycerophosphate (PGP). Sixth, phosphatidylglycerophosphatase and protein-tyrosine phosphatase dephosphorylates PGP to form phosphatidylglycerol (PG). Last, cardiolipin synthase catalyzes the synthesis of cardiolipin by transferring a phosphatidyl group from a second CDP-diacylglycerol to PG. It requires a divalent metal cation cofactor. Newly synthesized cardiolipins undergo remodeling, a process carried out by the enzyme tafazzin. A mutated tafazzin gene disrupts this post-synthetic remodeling and causes Barth syndrome (BTHS), an X-linked human disease (PMID: 16973164). BTHS patients seem to lack acyl specificity and consequently, many potential cardiolipin species can exist (PMID: 16226238).

Reactions and transport
1. NADH + Dihydroxyacetone phosphate + Hydrogen Ion => NAD + Glycerol 3-phosphate; catalyst: Glycerol-3-phosphate dehydrogenase [NAD(+)], cytoplasmic (GPD1)
2. Anteisotridecanoyl-CoA + Glycerol 3-phosphate => Coenzyme A + LPA(a-13:0/0:0); catalyst: Glycerol-3-phosphate acyltransferase 1, mitochondrial (GPAM)
3. LPA(a-13:0/0:0) + (9Z,11Z)-Octadecadienoyl-CoA => Coenzyme A + PA(a-13:0/18:2(9Z,11Z)); catalyst: 1-acyl-sn-glycerol-3-phosphate acyltransferase epsilon (AGPAT5)
4. Cytidine triphosphate + PA(a-13:0/18:2(9Z,11Z)) => CDP-DG(a-13:0/18:2(9Z,11Z)) + Pyrophosphate; catalyst: Phosphatidate cytidylyltransferase 2 (CDS2); EC 2.7.7.41
5. CDP-DG(a-13:0/18:2(9Z,11Z)) + Glycerol 3-phosphate => Cytidine monophosphate + PGP(a-13:0/18:2(9Z,11Z)); catalyst: CDP-diacylglycerol--glycerol-3-phosphate 3-phosphatidyltransferase, mitochondrial (PGS1); EC 2.7.8.5
6. Water + PGP(a-13:0/18:2(9Z,11Z)) => PG(a-13:0/18:2(9Z,11Z)) + Phosphate; catalyst: Phosphatidylglycerophosphatase and protein-tyrosine phosphatase 1 (PTPMT1)
7. PG(a-13:0/18:2(9Z,11Z)) + CDP-DG(i-18:0/i-17:0) => Cytidine monophosphate + CL(a-13:0/18:2(9Z,11Z)/i-18:0/i-17:0); catalyst: Cardiolipin synthase (CRLS1)

Linked pathways
Glycolysis via Dihydroxyacetone phosphate

Proteins
Phosphatidate cytidylyltransferase 2 (CDS2, O95674); Cardiolipin synthase (CRLS1, Q9UJA2); CDP-diacylglycerol--glycerol-3-phosphate 3-phosphatidyltransferase, mitochondrial (PGS1, Q32NB8); Glycerol-3-phosphate acyltransferase 1, mitochondrial (GPAM, Q9HCL2); Glycerol-3-phosphate dehydrogenase [NAD(+)], cytoplasmic (GPD1, P21695); Phosphatidylglycerophosphatase and protein-tyrosine phosphatase 1 (PTPMT1, Q8WUK0); 1-acyl-sn-glycerol-3-phosphate acyltransferase epsilon (AGPAT5, Q9NUQ2)

Metabolites
(9Z,11Z)-Octadecadienoyl-CoA; Anteisotridecanoyl-CoA; CDP-DG(a-13:0/18:2(9Z,11Z)); CDP-DG(i-18:0/i-17:0); CL(a-13:0/18:2(9Z,11Z)/i-18:0/i-17:0); Coenzyme A; Cytidine monophosphate; Cytidine triphosphate; Dihydroxyacetone phosphate; Glycerol 3-phosphate; Hydrogen Ion; LPA(a-13:0/0:0); NAD; NADH; PA(a-13:0/18:2(9Z,11Z)); PG(a-13:0/18:2(9Z,11Z)); PGP(a-13:0/18:2(9Z,11Z)); Phosphate; Pyrophosphate; Water

References
PMID 16678169, PMID 21173190, PMID 22409430, PMID 18238778, PMID 16460752, PMID 24549054, PMID 7772607, PMID 14702039, PMID 17974005